One subsystem of 1419876.0 (lanl/friendlyNets), a genome-scale metabolic model of Blastomonas sp. CACIA14H2: 4 reactions and 2 genes.
The model file names no subsystems; reactions are grouped by the subsystem or pathway that their identifiers have in BiGG, VMH, KEGG or MetaCyc, so a group may be only a fragment of its pathway.

1. Geranylgeranyl-diphosphate:geranylgeranyl-diphosphate geranylgeranyltransferase, EC 2.5.1.32, 2.5.1.99
   2 Geranylgeranyl diphosphate → PPi + H+ + Prephytoene diphosphate  (cytosol)
   Genes: ESZ85448.1

2. prephytoene diphosphate:geranylgeranyl-diphosphate geranylgeranyltransferase, EC 2.5.1.32
   Prephytoene diphosphate → 15-cis-Phytoene + PPi + H+  (cytosol)
   Genes: ESZ85448.1

3. prephytoene diphosphate:geranylgeranyl-diphosphate geranylgeranyltransferase, EC 2.5.1.32
   Prephytoene diphosphate → Phytoene + PPi + H+  (cytosol)
   Genes: ESZ85448.1

4. carotenoid beta-end group lyase (decyclizing), EC 5.5.1.19
   Lycopene ⇌ gamma-Carotene  (cytosol)
   Genes: ESZ86275.1

Subsystem: Carotenoid biosynthesis